Lipopolysaccharide biosynthesis in an organism or community that the file does not name
Subsystem of bin24.fa_assembly.RAST.mdl (vicru93/Community-scale-metabolic-modelling-in-AD), a genome-scale metabolic model of an organism or community that the file does not name. It holds 12 reactions.
The model file names no subsystems; reactions are grouped by the subsystem or pathway that their identifiers have in BiGG, VMH, KEGG or MetaCyc, so a group may be only a fragment of its pathway.

- H2O + Phosphoenolpyruvate + D-Arabinose5-phosphate -> 3-Deoxy-D-manno-octulosonate8-phosphate + Phosphate in the cytosol. phosphoenolpyruvate:D-arabinose-5-phosphate C-(1-carboxyvinyl)transferase (phosphate-hydrolysing, 2-carboxy-2-oxoethyl-forming) (EC 2.5.1.55, 4.1.2.16), no gene assigned.
- H2O + 3-Deoxy-D-manno-octulosonate8-phosphate -> KDO + Phosphate in the cytosol. 3-Deoxy-D-manno-octulosonate-8-phosphate 8-phosphohydrolase (EC 3.1.3.45), no gene assigned.
- CTP + KDO -> CMP-KDO + PPi + H+ in the cytosol. CTP:3-deoxy-D-manno-octulosonate cytidylyltransferase (EC 2.7.7.38), no gene assigned.
- KDO-lipid IV(A) + CMP-KDO -> CMP + H+ + kdo2-lipid iva in the cytosol. CMP-3-deoxy-D-manno-oct-2-ulosonate:(KDO)-lipid IVA 3-deoxy-D-manno-oct-2-ulosonate transferase (EC 2.4.99.13), no gene assigned.
- kdo2-lipid iva + Dodecanoyl-ACP -> Lauroyl-KDO2-lipid IV(A) + ACP in the cytosol. Endotoxin Synthesis (lauroyl transferase) (EC 2.3.1.241, 2.3.1.-), no gene assigned.
- CMP-KDO + Lipid IV(A) -> CMP + H+ + KDO-lipid IV(A) in the cytosol. CMP-3-deoxy-D-manno-oct-2-ulosonate:lipid IVA 3-deoxy-D-manno-oct-2-ulosonate transferase (EC 2.4.99.12), no gene assigned.
- UDP-N-acetylglucosamine + H+ + HMA -> UDP-3-O-(beta-hydroxymyristoyl)-N-acetylglucosamine + ACP in the cytosol. (R)-3-Hydroxytetradecanoly-[acyl-carrier-protein]:UDP-N-acetyl-glucosamine 3-O-(3-hydroxytetradecanoyl)transferase (EC 2.3.1.129), no gene assigned.
- UDP-3-O-(beta-hydroxymyristoyl)-N-acetylglucosamine + H2O -> Acetate + UDP-3-O-(beta-hydroxymyristoyl)-D-glucosamine in the cytosol. UDP-3-O-[(3R)-3-hydroxymyristoyl]-N-acetylglucosamine amidohydrolase (EC 3.5.1.108), no gene assigned.
- UDP-3-O-(beta-hydroxymyristoyl)-D-glucosamine + HMA -> UDP-2,3-bis(3-hydroxytetradecanoyl)glucosamine + ACP in the cytosol. (3R)-3-hydroxymyristoyl-[acyl-carrier protein]:UDP-3-O-[(3R)-3-hydroxymyristoyl]-alpha-D-glucosamine N-acetyltransferase (EC 2.3.1.191), no gene assigned.
- UDP-2,3-bis(3-hydroxytetradecanoyl)glucosamine + Lipid X -> UDP + Lipid A disaccharide in the cytosol. UDP-2,3-bis(3-hydroxytetradecanoyl)glucosamine:2,3-bis-(3-hydroxytetradecanoyl)-alpha-D-glucosaminyl-1-phosphate 2,3-bis(3-hydroxytetradecanoyl)-glucosaminyltransferase (EC 2.4.1.182), no gene assigned.
- Lipid A disaccharide + ATP -> Lipid IV(A) + ADP + H+ in the cytosol. ATP:2,3,2',3'-tetrakis(3-hydroxytetradecanoyl)-D-glucosaminyl-beta-D-1,6-glucosaminyl-alpha-phosphate 4-O'-phosphotransferase (EC 2.7.1.130), no gene assigned.
- H2O + UDP-2,3-bis(3-hydroxytetradecanoyl)glucosamine -> 2 H+ + UMP + Lipid X in the cytosol. UDP-2,3-bis[(3R)-3-hydroxymyristoyl]-alpha-D-glucosamine 2,3-bis[(3R)-3-hydroxymyristoyl]-beta-D-glucosaminyl 1-phosphate phosphohydrolase (EC 3.6.1.54), no gene assigned.